Transport, Outer Membrane in an organism or community that the file does not name
Subsystem of SRR9220238.asm1 (Gibbons-Lab/2021_microbiome_course_data), a genome-scale metabolic model of an organism or community that the file does not name. It holds 24 reactions.
The model file names no subsystems; reactions are grouped by the subsystem or pathway that their identifiers have in BiGG, VMH, KEGG or MetaCyc, so a group may be only a fragment of its pathway.

- 1,4-alpha-D-glucan [extracellular space] → 1,4-alpha-D-glucan [periplasm]. 1,4-alpha-D-glucan transport via diffusion (extracellular to periplasm) irreversible (EC 2.4.1.161), no gene assigned.
- 2,5-diketo-D-gluconate [extracellular space] ⇌ 2,5-diketo-D-gluconate [periplasm]. 2 5 diketo D gluconate transport via diffusion  extracellular to periplasm, no gene assigned.
- 3-Oxoadipate [extracellular space] ⇌ 3-Oxoadipate [periplasm]. 3OXOADPt LPAREN ex RPAREN, no gene assigned.
- 3,4-Dihydroxybenzoate [extracellular space] ⇌ 3,4-Dihydroxybenzoate [periplasm]. Protocatechuate outher membrane transport, no gene assigned.
- 4-Hydroxybenzoate [extracellular space] ⇌ 4-Hydroxybenzoate [periplasm]. 4-Hydroxybenzoate transport (extracellular), no gene assigned.
- 4 Oxopentanoate [extracellular space] ⇌ 4 Oxopentanoate [periplasm]. 4 Oxopentanoate transport via diffusion, no gene assigned.
- Adenosine [extracellular space] ⇌ Adenosine [periplasm]. Adenosine transport via diffusion (extracellular to periplasm), no gene assigned.
- Benzyl alcohol [periplasm] ⇌ Benzyl alcohol [extracellular space]. Benzyl alcohol transport via diffusion (extraorganism to periplasm), no gene assigned.
- Carbon monoxide [extracellular space] ⇌ Carbon monoxide [periplasm]. Co transport via diffusion (extracellular to periplasm), spontaneous (no gene).
- Creatine cytosol [extracellular space] ⇌ Creatine cytosol [periplasm]. Creatine transport via diffusion  extracellular to periplasm, no gene assigned.
- Creatinine [extracellular space] ⇌ Creatinine [periplasm]. Creatinine transport via diffusion  extracellular to periplasm, no gene assigned.
- Fe(III)dicitrate [extracellular space] + H+ [periplasm] → Fe(III)dicitrate [periplasm] + H+ [cytosol]. Ferric-dicitrate transport via ton system (extracellular), no gene assigned.
- Fe-enterobactin [extracellular space] + H+ [periplasm] → Fe-enterobactin [periplasm] + H+ [cytosol]. Fe-enterobactin transport via ton system (extracellular), no gene assigned.
- Glutarate [extracellular space] ⇌ Glutarate [periplasm]. Glutarate transport via diffusion  extracellular to periplasm, no gene assigned.
- Bicarbonate [extracellular space] ⇌ Bicarbonate [periplasm]. Bicarbonate transport via diffusion (extracellular to periplasm), no gene assigned.
- Maltose [extracellular space] → Maltose [periplasm]. MaltoseMaltotriose transport via diffusion (extracellular to periplasm) irreversible, no gene assigned.
- Phenylethyl alcohol [extracellular space] ⇌ Phenylethyl alcohol [periplasm]. Phenylethanol transport difusion, no gene assigned.
- 3 hydroxydecanoic acid [periplasm] ⇌ 3 hydroxydecanoic acid [extracellular space]. R 3 Hydroxy acid transport diffusion C100  extracellular to periplasm, no gene assigned.
- 3 Hydroxy 4Z decenic acid [periplasm] ⇌ 3 Hydroxy 4Z decenic acid [extracellular space]. R 3 Hydroxy acid transport diffusion C101  extracellular to periplasm, no gene assigned.
- 3 Hydroxytetradecanoic acid [periplasm] ⇌ 3 Hydroxytetradecanoic acid [extracellular space]. R 3 Hydroxy acid transport diffusion C140  extracellularperiplasm, no gene assigned.
- 3 hydroxyhexanoic acid [periplasm] ⇌ 3 hydroxyhexanoic acid [extracellular space]. R 3 Hydroxy acid transport diffusion C60  extracellular to periplasm, no gene assigned.
- H+ [periplasm] + Salmochelin-S4-Fe-III [extracellular space] → H+ [cytosol] + Salmochelin-S4-Fe-III [periplasm]. Salmochelin S4 Fe III transport via ton system extracellular, no gene assigned.
- 2 4 6 Trinitrotoluene [extracellular space] → 2 4 6 Trinitrotoluene [periplasm]. Trinitrotoluene transport via diffusion  extracellular to periplasm  irreversible, no gene assigned.
- Uridine [extracellular space] ⇌ Uridine [periplasm]. Uridine transport via diffusion (extracellular to periplasm), no gene assigned.